Nitrotoluene degradation in Polynucleobacter necessarius subsp. necessarius (strain STIR1)
Subsystem of Path2Models BMID000000140517, a genome-scale metabolic model of Polynucleobacter necessarius subsp. necessarius (strain STIR1). It holds 3 reactions and 1 gene.
The model assigns no subsystems; reactions are grouped by the KEGG pathway of their KEGG reaction, so a group may be only a fragment of its pathway. Arrows are two-way because the pipeline did not curate directions.

1. R08042, EC 1.-.-.-
   H2O + 2-hydroxylamino-4,6-dinitrotoluene + 2 NAD(+) <=> 2 H(+) + 2 NADH(2-) + 2,4,6-trinitrotoluene  (intracellular)
   Genes: Pnec_0578
   KEGG R08042

2. R08017, EC 1.-.-.-
   2 H(+) + 2 NADH(2-) + 2,4,6-trinitrotoluene <=> 4-hydroxylamino-2,6-dinitrotoluene + H2O + 2 NAD(+)  (intracellular)
   Genes: Pnec_0578
   KEGG R08017

3. R08014, EC 1.-.-.-, 1.7.1.-
   2 H(+) + 2,4,6-trinitrotoluene + 2 NADPH <=> 4-hydroxylamino-2,6-dinitrotoluene + H2O + 2 NADP(+)  (intracellular)
   Genes: Pnec_0578
   KEGG R08014